Thiamine metabolism in Escherichia coli K-12
Subsystem of Escherichia_coli_K12_SEED_model (yw595/SEED), a genome-scale metabolic model of Escherichia coli K-12. It holds 8 reactions and 8 genes.
The model file names no subsystems; reactions are grouped by the subsystem or pathway that their identifiers have in BiGG, VMH, KEGG or MetaCyc, so a group may be only a fragment of its pathway.

- Pyruvate + H+ + Glyceraldehyde3-phosphate => CO2 + 1-deoxy-D-xylulose5-phosphate in the cytosol. 1-Deoxy-D-xylulose-5-phosphate pyruvate-lyase (carboxylating) (EC 2.2.1.7), encoded by dxs.
- ATP + 4-Methyl-5--2-hydroxyethyl-thiazole <=> ADP + 4-Methyl-5--2-phosphoethyl-thiazole in the cytosol. ATP:4-methyl-5-(2-hydroxyethyl)-thiazole 2-phosphotransferase (EC 2.7.1.50), encoded by thiM.
- H+ + 4-Methyl-5--2-phosphoethyl-thiazole + 4-Amino-2-methyl-5-diphosphomethylpyrimidine <=> PPi + Thiamine phosphate in the cytosol. 2-Methyl-4-amino-5-hydroxymethylpyrimidine-diphosphate:4-methyl-5- (EC 2.5.1.3), encoded by thiE.
- ATP + Thiamin <=> ADP + Thiamine phosphate in the cytosol. ATP:thiamine phosphotransferase (EC 2.7.1.89), encoded by thiK.
- ATP + Thiamine phosphate <=> ADP + TPP in the cytosol. ATP:thiamin-phosphate phosphotransferase (EC 2.7.4.16), encoded by thiL.
- H2O + TPP => Phosphate + H+ + Thiamine phosphate in the cytosol. Thiamin diphosphate phosphohydrolase (EC 3.6.1.15), encoded by nudJ.
- ATP + Toxopyrimidine <=> ADP + 4-Amino-5-phosphomethyl-2-methylpyrimidine in the cytosol. ATP:4-amino-5-hydroxymethyl-2-methylpyrimidine 5-phosphotransferase (EC 2.7.1.49), encoded by b2103orb2418.
- ATP + 4-Amino-5-phosphomethyl-2-methylpyrimidine <=> ADP + 4-Amino-2-methyl-5-diphosphomethylpyrimidine in the cytosol. ATP:4-amino-2-methyl-5-phosphomethylpyrimidine phosphotransferase (EC 2.7.4.7), encoded by thiD.

Genes: dxs, thiM, b2103orb2418, thiD, nudJ, thiK, thiL, thiE